Fatty acid activation in Pseudomonas putida KT2440
Subsystem of m9-EX_glc_e:7.44Context_Model (extrevaro/e-merlin), a genome-scale metabolic model of Pseudomonas putida KT2440. It holds 7 reactions and 2 genes.
The model file names no subsystems; reactions are grouped by the subsystem or pathway that their identifiers have in BiGG, VMH, KEGG or MetaCyc, so a group may be only a fragment of its pathway.

reaction | equation | compartment | EC | gene rule | PMID
FACOAL160: Fatty acid  CoA ligase  hexadecanoate | ATP C10H12N5O13P3 + CoA + Hexadecanoate (n-C16:0) → AMP C10H12N5O7P + Palmitoyl-CoA (n-C16:0CoA) + Diphosphate | cytosol | 6.2.1.3 | PP_4549 or PP_4550 | -
FACOAL161: Fatty acid  CoA ligase  hexadecenoate | ATP C10H12N5O13P3 + CoA + Hexadecenoate (n-C16:1) → AMP C10H12N5O7P + Hexadecenoyl-CoA (n-C16:1CoA) + Diphosphate | cytosol | - | PP_4549 or PP_4550 | -
FACOAL180: Fatty acid  CoA ligase  octadecanoate | ATP C10H12N5O13P3 + CoA + Octadecanoate (n-C18:0) → AMP C10H12N5O7P + Diphosphate + Stearoyl-CoA (n-C18:0CoA) | cytosol | 6.2.1.3 | PP_4549 or PP_4550 | -
FACOAL1812: Fatty-acid--CoA ligase | ATP C10H12N5O13P3 + CoA + Vaccenic acid → AMP C10H12N5O7P + Diphosphate + Vaccenyl coenzyme A | cytosol | - | PP_4549 or PP_4550 | -
FACOAL181: Fatty acid  CoA ligase  octadecenoate | ATP C10H12N5O13P3 + CoA + Octadecenoate (n-C18:1) → AMP C10H12N5O7P + Octadecenoyl-CoA (n-C18:1CoA) + Diphosphate | cytosol | - | PP_4549 or PP_4550 | -
FACOAL1821: Linoleic acid:CoA ligase (AMP-forming) | ATP C10H12N5O13P3 + CoA + Linoleic acid (all cis C18:2) n-6 → AMP C10H12N5O7P + Linoleic coenzyme A + Diphosphate | cytosol | 6.2.1.3 | PP_4549 or PP_4550 | -
FACOAL80: Fatty-acid--CoA ligase (octanoate) | ATP C10H12N5O13P3 + CoA + Octanoate (n-C8:0) → AMP C10H12N5O7P + Octanoyl-CoA (n-C8:0CoA) + Diphosphate | cytosol | 6.2.1.3 | PP_4549 or PP_4550 | -

Genes: PP_4549, PP_4550